AGORA 1.03 Bacteroides sp. 9_1_42FAA: Reactions with no subsystem
Organism: Bacteroides sp. 9_1_42FAA
10 reactions and 25 genes.

reaction | equation | compartment | EC | gene rule | PMID
ATP synthase (four protons for one ATP) | ADP [cytosol] + 4 H+ [extracellular space] + phosphate [cytosol] => ATP [cytosol] + H2O [cytosol] + 3 H+ [cytosol] | several | - | (457395.6.peg.1941 and 457395.6.peg.1942 and 457395.6.peg.1943 and 457395.6.peg.1944 and 457395.6.peg.1945 and 457395.6.peg.1946 and 457395.6.peg.1948 and 457395.6.peg.1949) or (457395.6.peg.1941 and 457395.6.peg.1942 and 457395.6.peg.1943 and 457395.6.peg.1945 and 457395.6.peg.1946 and 457395.6.peg.1948 and 457395.6.peg.1949 and 457395.6.peg.2533) | -
cytochrome oxidase bd (ubiquinol-8: 2 protons) | 2 H+ [cytosol] + 0.5 O2 [cytosol] + Ubiquinol-8 [cytosol] => H2O [cytosol] + 2 H+ [extracellular space] + Ubiquinone-8 [cytosol] | several | - | (457395.6.peg.2160 and 457395.6.peg.2161) or 457395.6.peg.3423 | -
hydrogen:ferredoxin oxidoreductase | Reduced ferredoxin => Oxidized ferredoxin + Hydrogen | cytosol | - | - | -
hydrogenase (ubiquinone-8: 2 protons) | Hydrogen [cytosol] + 2 H+ [cytosol] + Ubiquinone-8 [cytosol] => 2 H+ [extracellular space] + Ubiquinol-8 [cytosol] | several | - | 457395.6.peg.2160 | -
NADH dehydrogenase (ubiquinone-8 ) | H+ + NADH + Ubiquinone-8 => NAD+ + Ubiquinol-8 | cytosol | - | 457395.6.peg.1914 or 457395.6.peg.2270 | -
NADH dehydrogenase (ubiquinone-8 & 3.5 protons) | 4.5 H+ [cytosol] + NADH [cytosol] + Ubiquinone-8 [cytosol] => 3.5 H+ [extracellular space] + NAD+ [cytosol] + Ubiquinol-8 [cytosol] | several | 1.6.5.3 | 457395.6.peg.3356 and 457395.6.peg.3357 and 457395.6.peg.3358 and 457395.6.peg.3359 and 457395.6.peg.3360 and 457395.6.peg.3361 and 457395.6.peg.3362 and 457395.6.peg.3363 and 457395.6.peg.3364 and 457395.6.peg.3365 and 457395.6.peg.3366 | -
NADH dehydrogenase (demethylmenaquinone-8 & 0 protons) | 2-Demethylmenaquinone 8 + H+ + NADH => 2-Demethylmenaquinol 8 + NAD+ | cytosol | - | 457395.6.peg.1914 or 457395.6.peg.2270 | -
biomass536 | 0.0078094 acyl carrier protein + 0.029088 Peptidoglycan polymer (n subunits) + 0.50006 L-alanine + 0.0078094 S-Adenosyl-L-methionine + 0.28827 L-argininium(1+) + 0.23468 L-asparagine + 0.23468 L-aspartate(1-) + 40.1701 ATP + 0.0078094 calcium(2+) + 0.0078094 Chloride + 0.0078094 CoA + 0.0078094 Co2+ + 0.029088 core oligosaccharide lipid A + 0.12988 CTP + 0.0078094 Cu2+ + 0.08898 L-cysteine + 0.011747 dATP + 0.011747 dCTP + 0.011747 dGTP + DNA replication + 0.011747 dTTP + 0.0078094 FAD + 0.0078094 Fe2+ + 0.0078094 Fe3+ + 0.25601 L-glutamine + 0.25601 L-glutamate(1-) + 0.5958 Glycine + 0.2091 GTP + 34.7965 H2O + 0.092623 L-histidine + 0.28255 L-isoleucine + 0.0078094 potassium + 0.43866 L-leucine + 0.33355 L-lysinium(1+) + 0.14934 L-methionine + 0.0078094 magnesium + 0.0078094 Mn2+ + 0.0078094 NAD+ + 0.0078094 NADP+ + 0.18056 L-phenylalanine + 0.21543 L-proline + Protein biosynthesis + 0.0078094 Pyridoxal 5-phosphate + 0.0078094 Riboflavin + RNA transcription + 0.2097 L-serine + 0.0078094 sulfate + 0.24665 L-threonine + 0.055157 L-tryptophan + 0.13425 L-tyrosine + 0.029088 Undecaprenyl diphosphate + 0.14027 UTP + 0.4116 L-valine + 0.0078094 Zinc => 0.029088 Peptidoglycan polymer (n-1 subunits) + 40 ADP + 0.0078094 apoprotein + Produced biomass + 40 H+ + 39.9922 phosphate + 0.6024 Diphosphate | cytosol | - | - | -
cytochrome oxidase bd (menaquinol-8: 2 protons) | 2 H+ [cytosol] + Menaquinol 8 [cytosol] + 0.5 O2 [cytosol] => H2O [cytosol] + 2 H+ [extracellular space] + Menaquinone 8 [cytosol] | several | - | (457395.6.peg.2160 and 457395.6.peg.2161) or 457395.6.peg.3423 | -
NADH dehydrogenase (menaquinone-8 & 0 protons) | H+ + Menaquinone 8 + NADH => Menaquinol 8 + NAD+ | cytosol | - | 457395.6.peg.1914 or 457395.6.peg.2270 | -